De Novo Triacylglycerol Biosynthesis TG(i-20:0/a-17:0/i-17:0) (SMP0107480, PW108521)

Organism: Rattus norvegicus
Category: Metabolic

Description:
A triglyceride (TG, triacylglycerol, TAG, or triacylglyceride) is an ester derived from glycerol and three fatty acids. Triglycerides are the main constituents of body fat in humans and other animals, as well as vegetable fat. They are also present in the blood to enable the bidirectional transference of adipose fat and blood glucose from the liver, and are a major component of human skin oils (Wikipedia). De novo biosynthesis of triglycerides is also known as the phosphatidic acid pathway, and it is mainly associated with the liver and adipose tissue. All membrane-localized enzymes are coloured dark green in the image. First, dihydroxyacetone phosphate (or glycerone phosphate) from glycolysis is used by the cytosolic enzyme glycerol-3-phosphate dehydrogenase [NAD(+)] to synthesize sn-glycerol 3-phosphate. Second, the mitochondrial outer membrane enzyme glycerol-3-phosphate acyltransferase esterifies an acyl-group to the sn-1 position of sn-glycerol 3-phosphate to form 1-acyl-sn-glycerol 3-phosphate (lysophosphatidic acid or LPA). The next three steps are localized to the endoplasmic reticulum membrane. The enzyme 1-acyl-sn-glycerol-3-phosphate acyltransferase converts LPA into phosphatidic acid (1,2-diacyl-sn-glycerol 3-phosphate) by esterifying an acyl-group to the sn-2 position of the glycerol backbone. Next, magnesium-dependent phosphatidate phosphatase catalyzes the conversion of phosphatidic acid into diacylglycerol. Last, the enzyme diacylglycerol O-acyltransferase synthesizes triacylglycerol from diacylglycerol and a fatty acyl-CoA.

Steps:
1. NADH + Dihydroxyacetone phosphate + Hydrogen Ion => NAD + Glycerol 3-phosphate; enzyme: Glycerol-3-phosphate dehydrogenase [NAD(+)], cytoplasmic (Gpd1l)
2. Isoeicosanoyl-CoA + Glycerol 3-phosphate => Coenzyme A + LPA(i-20:0/0:0); enzyme: Glycerol-3-phosphate acyltransferase 2, mitochondrial (Gpat2)
3. Transport: LPA(i-20:0/0:0) [Mitochondrial Outer Membrane] => LPA(i-20:0/0:0) [Endoplasmic Reticulum Membrane]
4. Anteisoheptadecanoyl-CoA + LPA(i-20:0/0:0) => Coenzyme A + PA(i-20:0/a-17:0); enzyme: 1-acylglycerol-3-phosphate O-acyltransferase 1
5. Water + PA(i-20:0/a-17:0) => DG(i-20:0/a-17:0/0:0) + Phosphate; enzyme: Lipin 2
6. DG(i-20:0/a-17:0/0:0) + Isoheptadecanoyl-CoA => Coenzyme A + TG(i-20:0/a-17:0/i-17:0); enzyme: Diacylglycerol O-acyltransferase (Dgat1)

Linked pathways:
Glycolysis via Dihydroxyacetone phosphate

Proteins:
Glycerol-3-phosphate dehydrogenase [NAD(+)] (Gpd1l, D3ZAP9); Glycerol-3-phosphate acyltransferase 2, mitochondrial (Gpat2, D3ZI76); 1-acylglycerol-3-phosphate O-acyltransferase 1; Lipin 2; Diacylglycerol O-acyltransferase 1 (Dgat1, Q9ERM3)

Metabolites:
Anteisoheptadecanoyl-CoA; Coenzyme A; DG(i-20:0/a-17:0/0:0); Dihydroxyacetone phosphate; Glycerol 3-phosphate; Hydrogen Ion; Isoeicosanoyl-CoA; Isoheptadecanoyl-CoA; LPA(i-20:0/0:0); NAD; NADH; PA(i-20:0/a-17:0); Phosphate; TG(i-20:0/a-17:0/i-17:0); Water